A KEGG organism pathway
Organism: Helicobacter pylori UM032 (Prokaryotes > Bacteria > Campylobacterota > Helicobacter)
The steps and any description are KEGG's general ones. This genome's genes are matched to them by orthology.

Reactions:
- D-Glucose 1-phosphate <=> D-Glucose 6-phosphate (R08639, EC 5.4.2.2). Catalysed by phosphomannomutase / phosphoglucomutase: K747_04635.
- D-Glucose => D-Glucose 6-phosphate. ATP + D-Glucose <=> ADP + D-Glucose 6-phosphate (R00299, EC 2.7.1.2). Catalysed by glucokinase: K747_05530.

This pathway is Streptomycin biosynthesis - Helicobacter pylori UM032.
KEGG pathway hpyr00521
Class: Metabolism > Biosynthesis of other secondary metabolites

Streptomycin is an aminocyclitol-aminoglycoside antibiotic produced by Streptomyces griseus. Streptomycin consists of aminocyclitol (streptidine), 6-deoxyhexose (streptose), and N-methyl-L-glucosamine moieties, which are formed by independent biosynthetic pathways. All of the moieties are derived from D-glucose. The streptidine moiety is synthesized via myo-inositol, which is then oxidized at C-1 and transaminated to give scyllo-inosamine. After phosphorylation, the compound is transamidinated by arginine. The same procedure is repeated at the C-3 position. The streptose moiety is made from D-glucose via a dTDP-glucose pathway. The exact biosynthetic route for the N-methyl-L-glucosamine moiety is unknown, though the biosynthetic gene cluster have been proposed.
